model_EMatrix_LB_no_low (opencobra/cobratoolbox): Reactions with no subsystem (part 17 of 85) (continued)
965 EF-G.GTP + 40 EF-Tu.GTP.ala1-tRNA + 30 EF-Tu.GTP.ala2-tRNA + 80 EF-Tu.GTP.arg1-tRNA + 5 EF-Tu.GTP.argW-tRNA + 35 EF-Tu.GTP.asn1-tRNA + 60 EF-Tu.GTP.asp1-tRNA + 10 EF-Tu.GTP.cysT-tRNA + 15 EF-Tu.GTP.gln1-tRNA + 20 EF-Tu.GTP.gln2-tRNA + 45 EF-Tu.GTP.glu1-tRNA + 60 EF-Tu.GTP.gly1-tRNA + 10 EF-Tu.GTP.glyT-tRNA + 10 EF-Tu.GTP.glyU-tRNA + 45 EF-Tu.GTP.hisR-tRNA + 40 EF-Tu.GTP.ile1-tRNA + 40 EF-Tu.GTP.leu1-tRNA + 5 EF-Tu.GTP.leu2-tRNA + 20 EF-Tu.GTP.leuU-tRNA + 20 EF-Tu.GTP.leuZ-tRNA + 45 EF-Tu.GTP.lys1-tRNA + 25 EF-Tu.GTP.met1-tRNA + 50 EF-Tu.GTP.phe1-tRNA + 10 EF-Tu.GTP.pro1-tRNA + 10 EF-Tu.GTP.proL-tRNA + 20 EF-Tu.GTP.proM-tRNA + 5 EF-Tu.GTP.ser1-tRNA + 5 EF-Tu.GTP.ser2-tRNA + 5 EF-Tu.GTP.ser3-tRNA + 10 EF-Tu.GTP.serT-tRNA + 15 EF-Tu.GTP.serV-tRNA + 20 EF-Tu.GTP.thr1-tRNA + 5 EF-Tu.GTP.thr2-tRNA + 10 EF-Tu.GTP.thr3-tRNA + 5 EF-Tu.GTP.thrU-tRNA + 30 EF-Tu.GTP.trpT-tRNA + 55 EF-Tu.GTP.tyr1-tRNA + 30 EF-Tu.GTP.val1-tRNA + 5 EF-Tu.GTP.val2-tRNA + 15 EF-Tu.GTP.val3-tRNA + 4825 mg2 + rib_ini_b1066_5 -> rib_70_elo1_b1066_5_cplx

2731. tl_elo_b1066_5_rib2
   960 H2O + rib_70_elo1_b1066_5_cplx -> 960 EF-G.GDP + 960 EF-Tu.GDP + 40 ala1_tRNA + 30 ala2_tRNA + 75 arg1_tRNA + 5 argW_tRNA + 35 asn1_tRNA + 60 asp1_tRNA + 10 cysT_tRNA + 5 fmet_tRNA + 15 gln1_tRNA + 20 gln2_tRNA + 45 glu1_tRNA + 60 gly1_tRNA + 10 glyT_tRNA + 10 glyU_tRNA + 1920 H+ + 45 hisR_tRNA + 40 ile1_tRNA + 40 leu1_tRNA + 5 leu2_tRNA + 20 leuU_tRNA + 20 leuZ_tRNA + 45 lys1_tRNA + 25 met1_tRNA + 4825 mg2 + 50 phe1_tRNA + 1920 Phosphate + 10 pro1_tRNA + 10 proL_tRNA + 20 proM_tRNA + rib_70_elo2_b1066_5_cplx + 5 ser1_tRNA + 5 ser2_tRNA + 5 ser3_tRNA + 10 serT_tRNA + 15 serV_tRNA + 20 thr1_tRNA + 5 thr2_tRNA + 10 thr3_tRNA + 5 thrU_tRNA + 30 trpT_tRNA + 55 tyr1_tRNA + 30 val1_tRNA + 5 val2_tRNA + 15 val3_tRNA

2732. tl_elo_b1084_1_rib1
   1060 EF-G.GTP + 96 EF-Tu.GTP.ala1-tRNA + 30 EF-Tu.GTP.ala2-tRNA + 101 EF-Tu.GTP.arg1-tRNA + EF-Tu.GTP.argU-tRNA + 32 EF-Tu.GTP.asn1-tRNA + 39 EF-Tu.GTP.asp1-tRNA + 4 EF-Tu.GTP.cysT-tRNA + 49 EF-Tu.GTP.gln1-tRNA + 18 EF-Tu.GTP.gln2-tRNA + 130 EF-Tu.GTP.glu1-tRNA + 41 EF-Tu.GTP.gly1-tRNA + 5 EF-Tu.GTP.glyU-tRNA + 24 EF-Tu.GTP.hisR-tRNA + 49 EF-Tu.GTP.ile1-tRNA + 42 EF-Tu.GTP.leu1-tRNA + 4 EF-Tu.GTP.leu2-tRNA + 10 EF-Tu.GTP.leuU-tRNA + EF-Tu.GTP.leuW-tRNA + 8 EF-Tu.GTP.leuZ-tRNA + 36 EF-Tu.GTP.lys1-tRNA + 13 EF-Tu.GTP.met1-tRNA + 20 EF-Tu.GTP.phe1-tRNA + 42 EF-Tu.GTP.pro1-tRNA + 18 EF-Tu.GTP.pro2-tRNA + 2 EF-Tu.GTP.proL-tRNA + 24 EF-Tu.GTP.proM-tRNA + 5 EF-Tu.GTP.ser1-tRNA + 15 EF-Tu.GTP.ser2-tRNA + 4 EF-Tu.GTP.ser3-tRNA + 2 EF-Tu.GTP.serT-tRNA + 27 EF-Tu.GTP.serV-tRNA + 25 EF-Tu.GTP.thr1-tRNA + 12 EF-Tu.GTP.thr2-tRNA + 11 EF-Tu.GTP.thr3-tRNA + 3 EF-Tu.GTP.thrU-tRNA + 4 EF-Tu.GTP.trpT-tRNA + 17 EF-Tu.GTP.tyr1-tRNA + 44 EF-Tu.GTP.val1-tRNA + 15 EF-Tu.GTP.val2-tRNA + 37 EF-Tu.GTP.val3-tRNA + 5300 mg2 + rib_ini_b1084_1 -> rib_70_elo1_b1084_1_cplx

2733. tl_elo_b1084_1_rib2
   1059 H2O + rib_70_elo1_b1084_1_cplx -> 1059 EF-G.GDP + 1059 EF-Tu.GDP + 96 ala1_tRNA + 30 ala2_tRNA + 101 arg1_tRNA + argU_tRNA + 32 asn1_tRNA + 39 asp1_tRNA + 4 cysT_tRNA + fmet_tRNA + 49 gln1_tRNA + 18 gln2_tRNA + 129 glu1_tRNA + 41 gly1_tRNA + 5 glyU_tRNA + 2118 H+ + 24 hisR_tRNA + 49 ile1_tRNA + 42 leu1_tRNA + 4 leu2_tRNA + 10 leuU_tRNA + leuW_tRNA + 8 leuZ_tRNA + 36 lys1_tRNA + 13 met1_tRNA + 5300 mg2 + 20 phe1_tRNA + 2118 Phosphate + 42 pro1_tRNA + 18 pro2_tRNA + 2 proL_tRNA + 24 proM_tRNA + rib_70_elo2_b1084_1_cplx + 5 ser1_tRNA + 15 ser2_tRNA + 4 ser3_tRNA + 2 serT_tRNA + 27 serV_tRNA + 25 thr1_tRNA + 12 thr2_tRNA + 11 thr3_tRNA + 3 thrU_tRNA + 4 trpT_tRNA + 17 tyr1_tRNA + 44 val1_tRNA + 15 val2_tRNA + 37 val3_tRNA

2734. tl_elo_b1084_31_rib1
   32860 EF-G.GTP + 2976 EF-Tu.GTP.ala1-tRNA + 930 EF-Tu.GTP.ala2-tRNA + 3131 EF-Tu.GTP.arg1-tRNA + 31 EF-Tu.GTP.argU-tRNA + 992 EF-Tu.GTP.asn1-tRNA + 1209 EF-Tu.GTP.asp1-tRNA + 124 EF-Tu.GTP.cysT-tRNA + 1519 EF-Tu.GTP.gln1-tRNA + 558 EF-Tu.GTP.gln2-tRNA + 4030 EF-Tu.GTP.glu1-tRNA + 1271 EF-Tu.GTP.gly1-tRNA + 155 EF-Tu.GTP.glyU-tRNA + 744 EF-Tu.GTP.hisR-tRNA + 1519 EF-Tu.GTP.ile1-tRNA + 1302 EF-Tu.GTP.leu1-tRNA + 124 EF-Tu.GTP.leu2-tRNA + 310 EF-Tu.GTP.leuU-tRNA + 31 EF-Tu.GTP.leuW-tRNA + 248 EF-Tu.GTP.leuZ-tRNA + 1116 EF-Tu.GTP.lys1-tRNA + 403 EF-Tu.GTP.met1-tRNA + 620 EF-Tu.GTP.phe1-tRNA + 1302 EF-Tu.GTP.pro1-tRNA + 558 EF-Tu.GTP.pro2-tRNA + 62 EF-Tu.GTP.proL-tRNA + 744 EF-Tu.GTP.proM-tRNA + 155 EF-Tu.GTP.ser1-tRNA + 465 EF-Tu.GTP.ser2-tRNA + 124 EF-Tu.GTP.ser3-tRNA + 62 EF-Tu.GTP.serT-tRNA + 837 EF-Tu.GTP.serV-tRNA + 775 EF-Tu.GTP.thr1-tRNA + 372 EF-Tu.GTP.thr2-tRNA + 341 EF-Tu.GTP.thr3-tRNA + 93 EF-Tu.GTP.thrU-tRNA + 124 EF-Tu.GTP.trpT-tRNA + 527 EF-Tu.GTP.tyr1-tRNA + 1364 EF-Tu.GTP.val1-tRNA + 465 EF-Tu.GTP.val2-tRNA + 1147 EF-Tu.GTP.val3-tRNA + 164300 mg2 + rib_ini_b1084_31 -> rib_70_elo1_b1084_31_cplx

2735. tl_elo_b1084_31_rib2
   32829 H2O + rib_70_elo1_b1084_31_cplx -> 32829 EF-G.GDP + 32829 EF-Tu.GDP + 2976 ala1_tRNA + 930 ala2_tRNA + 3131 arg1_tRNA + 31 argU_tRNA + 992 asn1_tRNA + 1209 asp1_tRNA + 124 cysT_tRNA + 31 fmet_tRNA + 1519 gln1_tRNA + 558 gln2_tRNA + 3999 glu1_tRNA + 1271 gly1_tRNA + 155 glyU_tRNA + 65658 H+ + 744 hisR_tRNA + 1519 ile1_tRNA + 1302 leu1_tRNA + 124 leu2_tRNA + 310 leuU_tRNA + 31 leuW_tRNA + 248 leuZ_tRNA + 1116 lys1_tRNA + 403 met1_tRNA + 164300 mg2 + 620 phe1_tRNA + 65658 Phosphate + 1302 pro1_tRNA + 558 pro2_tRNA + 62 proL_tRNA + 744 proM_tRNA + rib_70_elo2_b1084_31_cplx + 155 ser1_tRNA + 465 ser2_tRNA + 124 ser3_tRNA + 62 serT_tRNA + 837 serV_tRNA + 775 thr1_tRNA + 372 thr2_tRNA + 341 thr3_tRNA + 93 thrU_tRNA + 124 trpT_tRNA + 527 tyr1_tRNA + 1364 val1_tRNA + 465 val2_tRNA + 1147 val3_tRNA

2736. tl_elo_b1084_62_rib1
   65720 EF-G.GTP + 5952 EF-Tu.GTP.ala1-tRNA + 1860 EF-Tu.GTP.ala2-tRNA + 6262 EF-Tu.GTP.arg1-tRNA + 62 EF-Tu.GTP.argU-tRNA + 1984 EF-Tu.GTP.asn1-tRNA + 2418 EF-Tu.GTP.asp1-tRNA + 248 EF-Tu.GTP.cysT-tRNA + 3038 EF-Tu.GTP.gln1-tRNA + 1116 EF-Tu.GTP.gln2-tRNA + 8060 EF-Tu.GTP.glu1-tRNA + 2542 EF-Tu.GTP.gly1-tRNA + 310 EF-Tu.GTP.glyU-tRNA + 1488 EF-Tu.GTP.hisR-tRNA + 3038 EF-Tu.GTP.ile1-tRNA + 2604 EF-Tu.GTP.leu1-tRNA + 248 EF-Tu.GTP.leu2-tRNA + 620 EF-Tu.GTP.leuU-tRNA + 62 EF-Tu.GTP.leuW-tRNA + 496 EF-Tu.GTP.leuZ-tRNA + 2232 EF-Tu.GTP.lys1-tRNA + 806 EF-Tu.GTP.met1-tRNA + 1240 EF-Tu.GTP.phe1-tRNA + 2604 EF-Tu.GTP.pro1-tRNA + 1116 EF-Tu.GTP.pro2-tRNA + 124 EF-Tu.GTP.proL-tRNA + 1488 EF-Tu.GTP.proM-tRNA + 310 EF-Tu.GTP.ser1-tRNA + 930 EF-Tu.GTP.ser2-tRNA + 248 EF-Tu.GTP.ser3-tRNA + 124 EF-Tu.GTP.serT-tRNA + 1674 EF-Tu.GTP.serV-tRNA + 1550 EF-Tu.GTP.thr1-tRNA + 744 EF-Tu.GTP.thr2-tRNA + 682 EF-Tu.GTP.thr3-tRNA + 186 EF-Tu.GTP.thrU-tRNA + 248 EF-Tu.GTP.trpT-tRNA + 1054 EF-Tu.GTP.tyr1-tRNA + 2728 EF-Tu.GTP.val1-tRNA + 930 EF-Tu.GTP.val2-tRNA + 2294 EF-Tu.GTP.val3-tRNA + 328600 mg2 + rib_ini_b1084_62 -> rib_70_elo1_b1084_62_cplx

2737. tl_elo_b1084_62_rib2
   65658 H2O + rib_70_elo1_b1084_62_cplx -> 65658 EF-G.GDP + 65658 EF-Tu.GDP + 5952 ala1_tRNA + 1860 ala2_tRNA + 6262 arg1_tRNA + 62 argU_tRNA + 1984 asn1_tRNA + 2418 asp1_tRNA + 248 cysT_tRNA + 62 fmet_tRNA + 3038 gln1_tRNA + 1116 gln2_tRNA + 7998 glu1_tRNA + 2542 gly1_tRNA + 310 glyU_tRNA + 131316 H+ + 1488 hisR_tRNA + 3038 ile1_tRNA + 2604 leu1_tRNA + 248 leu2_tRNA + 620 leuU_tRNA + 62 leuW_tRNA + 496 leuZ_tRNA + 2232 lys1_tRNA + 806 met1_tRNA + 328600 mg2 + 1240 phe1_tRNA + 131316 Phosphate + 2604 pro1_tRNA + 1116 pro2_tRNA + 124 proL_tRNA + 1488 proM_tRNA + rib_70_elo2_b1084_62_cplx + 310 ser1_tRNA + 930 ser2_tRNA + 248 ser3_tRNA + 124 serT_tRNA + 1674 serV_tRNA + 1550 thr1_tRNA + 744 thr2_tRNA + 682 thr3_tRNA + 186 thrU_tRNA + 248 trpT_tRNA + 1054 tyr1_tRNA + 2728 val1_tRNA + 930 val2_tRNA + 2294 val3_tRNA

2738. tl_elo_b1086_18_rib1
   5724 EF-G.GTP + 432 EF-Tu.GTP.ala1-tRNA + 36 EF-Tu.GTP.ala2-tRNA + 486 EF-Tu.GTP.arg1-tRNA + 18 EF-Tu.GTP.argW-tRNA + 90 EF-Tu.GTP.argX-tRNA + 108 EF-Tu.GTP.asn1-tRNA + 252 EF-Tu.GTP.asp1-tRNA + 36 EF-Tu.GTP.cysT-tRNA + 90 EF-Tu.GTP.gln1-tRNA + 162 EF-Tu.GTP.gln2-tRNA + 468 EF-Tu.GTP.glu1-tRNA + 324 EF-Tu.GTP.gly1-tRNA + 18 EF-Tu.GTP.glyT-tRNA + 72 EF-Tu.GTP.glyU-tRNA + 198 EF-Tu.GTP.hisR-tRNA + 270 EF-Tu.GTP.ile1-tRNA + 270 EF-Tu.GTP.leu1-tRNA + 180 EF-Tu.GTP.leu2-tRNA + 72 EF-Tu.GTP.leuU-tRNA + 90 EF-Tu.GTP.leuZ-tRNA + 396 EF-Tu.GTP.lys1-tRNA + 72 EF-Tu.GTP.met1-tRNA + 162 EF-Tu.GTP.phe1-tRNA + 144 EF-Tu.GTP.pro1-tRNA + 36 EF-Tu.GTP.pro2-tRNA + 72 EF-Tu.GTP.proM-tRNA + 36 EF-Tu.GTP.ser1-tRNA + 18 EF-Tu.GTP.ser2-tRNA + 72 EF-Tu.GTP.ser3-tRNA + 18 EF-Tu.GTP.serT-tRNA + 126 EF-Tu.GTP.serV-tRNA + 90 EF-Tu.GTP.thr1-tRNA + 72 EF-Tu.GTP.thr2-tRNA + 36 EF-Tu.GTP.thr3-tRNA + 72 EF-Tu.GTP.thrU-tRNA + 18 EF-Tu.GTP.trpT-tRNA + 126 EF-Tu.GTP.tyr1-tRNA + 324 EF-Tu.GTP.val1-tRNA + 18 EF-Tu.GTP.val2-tRNA + 144 EF-Tu.GTP.val3-tRNA + 28620 mg2 + rib_ini_b1086_18 -> rib_70_elo1_b1086_18_cplx

2739. tl_elo_b1086_18_rib2
   5706 H2O + rib_70_elo1_b1086_18_cplx -> 5706 EF-G.GDP + 5706 EF-Tu.GDP + 432 ala1_tRNA + 36 ala2_tRNA + 468 arg1_tRNA + 18 argW_tRNA + 90 argX_tRNA + 108 asn1_tRNA + 252 asp1_tRNA + 36 cysT_tRNA + 18 fmet_tRNA + 90 gln1_tRNA + 162 gln2_tRNA + 468 glu1_tRNA + 324 gly1_tRNA + 18 glyT_tRNA + 72 glyU_tRNA + 11412 H+ + 198 hisR_tRNA + 270 ile1_tRNA + 270 leu1_tRNA + 180 leu2_tRNA + 72 leuU_tRNA + 90 leuZ_tRNA + 396 lys1_tRNA + 72 met1_tRNA + 28620 mg2 + 162 phe1_tRNA + 11412 Phosphate + 144 pro1_tRNA + 36 pro2_tRNA + 72 proM_tRNA + rib_70_elo2_b1086_18_cplx + 36 ser1_tRNA + 18 ser2_tRNA + 72 ser3_tRNA + 18 serT_tRNA + 126 serV_tRNA + 90 thr1_tRNA + 72 thr2_tRNA + 36 thr3_tRNA + 72 thrU_tRNA + 18 trpT_tRNA + 126 tyr1_tRNA + 324 val1_tRNA + 18 val2_tRNA + 144 val3_tRNA

2740. tl_elo_b1086_1_rib1
   318 EF-G.GTP + 24 EF-Tu.GTP.ala1-tRNA + 2 EF-Tu.GTP.ala2-tRNA + 27 EF-Tu.GTP.arg1-tRNA + EF-Tu.GTP.argW-tRNA + 5 EF-Tu.GTP.argX-tRNA + 6 EF-Tu.GTP.asn1-tRNA + 14 EF-Tu.GTP.asp1-tRNA + 2 EF-Tu.GTP.cysT-tRNA + 5 EF-Tu.GTP.gln1-tRNA + 9 EF-Tu.GTP.gln2-tRNA + 26 EF-Tu.GTP.glu1-tRNA + 18 EF-Tu.GTP.gly1-tRNA + EF-Tu.GTP.glyT-tRNA + 4 EF-Tu.GTP.glyU-tRNA + 11 EF-Tu.GTP.hisR-tRNA + 15 EF-Tu.GTP.ile1-tRNA + 15 EF-Tu.GTP.leu1-tRNA + 10 EF-Tu.GTP.leu2-tRNA + 4 EF-Tu.GTP.leuU-tRNA + 5 EF-Tu.GTP.leuZ-tRNA + 22 EF-Tu.GTP.lys1-tRNA + 4 EF-Tu.GTP.met1-tRNA + 9 EF-Tu.GTP.phe1-tRNA + 8 EF-Tu.GTP.pro1-tRNA + 2 EF-Tu.GTP.pro2-tRNA + 4 EF-Tu.GTP.proM-tRNA + 2 EF-Tu.GTP.ser1-tRNA + EF-Tu.GTP.ser2-tRNA + 4 EF-Tu.GTP.ser3-tRNA + EF-Tu.GTP.serT-tRNA + 7 EF-Tu.GTP.serV-tRNA + 5 EF-Tu.GTP.thr1-tRNA + 4 EF-Tu.GTP.thr2-tRNA + 2 EF-Tu.GTP.thr3-tRNA + 4 EF-Tu.GTP.thrU-tRNA + EF-Tu.GTP.trpT-tRNA + 7 EF-Tu.GTP.tyr1-tRNA + 18 EF-Tu.GTP.val1-tRNA + EF-Tu.GTP.val2-tRNA + 8 EF-Tu.GTP.val3-tRNA + 1590 mg2 + rib_ini_b1086_1 -> rib_70_elo1_b1086_1_cplx

2741. tl_elo_b1086_1_rib2
   317 H2O + rib_70_elo1_b1086_1_cplx -> 317 EF-G.GDP + 317 EF-Tu.GDP + 24 ala1_tRNA + 2 ala2_tRNA + 26 arg1_tRNA + argW_tRNA + 5 argX_tRNA + 6 asn1_tRNA + 14 asp1_tRNA + 2 cysT_tRNA + fmet_tRNA + 5 gln1_tRNA + 9 gln2_tRNA + 26 glu1_tRNA + 18 gly1_tRNA + glyT_tRNA + 4 glyU_tRNA + 634 H+ + 11 hisR_tRNA + 15 ile1_tRNA + 15 leu1_tRNA + 10 leu2_tRNA + 4 leuU_tRNA + 5 leuZ_tRNA + 22 lys1_tRNA + 4 met1_tRNA + 1590 mg2 + 9 phe1_tRNA + 634 Phosphate + 8 pro1_tRNA + 2 pro2_tRNA + 4 proM_tRNA + rib_70_elo2_b1086_1_cplx + 2 ser1_tRNA + ser2_tRNA + 4 ser3_tRNA + serT_tRNA + 7 serV_tRNA + 5 thr1_tRNA + 4 thr2_tRNA + 2 thr3_tRNA + 4 thrU_tRNA + trpT_tRNA + 7 tyr1_tRNA + 18 val1_tRNA + val2_tRNA + 8 val3_tRNA

2742. tl_elo_b1086_9_rib1
   2862 EF-G.GTP + 216 EF-Tu.GTP.ala1-tRNA + 18 EF-Tu.GTP.ala2-tRNA + 243 EF-Tu.GTP.arg1-tRNA + 9 EF-Tu.GTP.argW-tRNA + 45 EF-Tu.GTP.argX-tRNA + 54 EF-Tu.GTP.asn1-tRNA + 126 EF-Tu.GTP.asp1-tRNA + 18 EF-Tu.GTP.cysT-tRNA + 45 EF-Tu.GTP.gln1-tRNA + 81 EF-Tu.GTP.gln2-tRNA + 234 EF-Tu.GTP.glu1-tRNA + 162 EF-Tu.GTP.gly1-tRNA + 9 EF-Tu.GTP.glyT-tRNA + 36 EF-Tu.GTP.glyU-tRNA + 99 EF-Tu.GTP.hisR-tRNA + 135 EF-Tu.GTP.ile1-tRNA + 135 EF-Tu.GTP.leu1-tRNA + 90 EF-Tu.GTP.leu2-tRNA + 36 EF-Tu.GTP.leuU-tRNA + 45 EF-Tu.GTP.leuZ-tRNA + 198 EF-Tu.GTP.lys1-tRNA + 36 EF-Tu.GTP.met1-tRNA + 81 EF-Tu.GTP.phe1-tRNA + 72 EF-Tu.GTP.pro1-tRNA + 18 EF-Tu.GTP.pro2-tRNA + 36 EF-Tu.GTP.proM-tRNA + 18 EF-Tu.GTP.ser1-tRNA + 9 EF-Tu.GTP.ser2-tRNA + 36 EF-Tu.GTP.ser3-tRNA + 9 EF-Tu.GTP.serT-tRNA + 63 EF-Tu.GTP.serV-tRNA + 45 EF-Tu.GTP.thr1-tRNA + 36 EF-Tu.GTP.thr2-tRNA + 18 EF-Tu.GTP.thr3-tRNA + 36 EF-Tu.GTP.thrU-tRNA + 9 EF-Tu.GTP.trpT-tRNA + 63 EF-Tu.GTP.tyr1-tRNA + 162 EF-Tu.GTP.val1-tRNA + 9 EF-Tu.GTP.val2-tRNA + 72 EF-Tu.GTP.val3-tRNA + 14310 mg2 + rib_ini_b1086_9 -> rib_70_elo1_b1086_9_cplx

2743. tl_elo_b1086_9_rib2
   2853 H2O + rib_70_elo1_b1086_9_cplx -> 2853 EF-G.GDP + 2853 EF-Tu.GDP + 216 ala1_tRNA + 18 ala2_tRNA + 234 arg1_tRNA + 9 argW_tRNA + 45 argX_tRNA + 54 asn1_tRNA + 126 asp1_tRNA + 18 cysT_tRNA + 9 fmet_tRNA + 45 gln1_tRNA + 81 gln2_tRNA + 234 glu1_tRNA + 162 gly1_tRNA + 9 glyT_tRNA + 36 glyU_tRNA + 5706 H+ + 99 hisR_tRNA + 135 ile1_tRNA + 135 leu1_tRNA + 90 leu2_tRNA + 36 leuU_tRNA + 45 leuZ_tRNA + 198 lys1_tRNA + 36 met1_tRNA + 14310 mg2 + 81 phe1_tRNA + 5706 Phosphate + 72 pro1_tRNA + 18 pro2_tRNA + 36 proM_tRNA + rib_70_elo2_b1086_9_cplx + 18 ser1_tRNA + 9 ser2_tRNA + 36 ser3_tRNA + 9 serT_tRNA + 63 serV_tRNA + 45 thr1_tRNA + 36 thr2_tRNA + 18 thr3_tRNA + 36 thrU_tRNA + 9 trpT_tRNA + 63 tyr1_tRNA + 162 val1_tRNA + 9 val2_tRNA + 72 val3_tRNA

2744. tl_elo_b1088_10_rib1
   1720 EF-G.GTP + 100 EF-Tu.GTP.ala1-tRNA + 40 EF-Tu.GTP.ala2-tRNA + 70 EF-Tu.GTP.arg1-tRNA + 40 EF-Tu.GTP.asn1-tRNA + 120 EF-Tu.GTP.asp1-tRNA + 50 EF-Tu.GTP.cysT-tRNA + 50 EF-Tu.GTP.gln1-tRNA + 40 EF-Tu.GTP.gln2-tRNA + 190 EF-Tu.GTP.glu1-tRNA + 40 EF-Tu.GTP.gly1-tRNA + 10 EF-Tu.GTP.glyU-tRNA + 30 EF-Tu.GTP.hisR-tRNA + 60 EF-Tu.GTP.ile1-tRNA + 40 EF-Tu.GTP.leu1-tRNA + 10 EF-Tu.GTP.leu2-tRNA + 60 EF-Tu.GTP.leuU-tRNA + 40 EF-Tu.GTP.leuZ-tRNA + 80 EF-Tu.GTP.lys1-tRNA + 30 EF-Tu.GTP.met1-tRNA + 60 EF-Tu.GTP.phe1-tRNA + 60 EF-Tu.GTP.pro1-tRNA + 30 EF-Tu.GTP.pro2-tRNA + 10 EF-Tu.GTP.proL-tRNA + 20 EF-Tu.GTP.proM-tRNA + 30 EF-Tu.GTP.ser1-tRNA + 10 EF-Tu.GTP.ser2-tRNA + 10 EF-Tu.GTP.ser3-tRNA + 10 EF-Tu.GTP.serT-tRNA + 40 EF-Tu.GTP.serV-tRNA + 10 EF-Tu.GTP.thr1-tRNA + 20 EF-Tu.GTP.thr2-tRNA + 40 EF-Tu.GTP.thr3-tRNA + 10 EF-Tu.GTP.thrU-tRNA + 50 EF-Tu.GTP.tyr1-tRNA + 120 EF-Tu.GTP.val1-tRNA + 40 EF-Tu.GTP.val2-tRNA + 50 EF-Tu.GTP.val3-tRNA + 8600 mg2 + rib_ini_b1088_10 -> rib_70_elo1_b1088_10_cplx

2745. tl_elo_b1088_10_rib2
   1710 H2O + rib_70_elo1_b1088_10_cplx -> 1710 EF-G.GDP + 1710 EF-Tu.GDP + 100 ala1_tRNA + 40 ala2_tRNA + 70 arg1_tRNA + 40 asn1_tRNA + 120 asp1_tRNA + 50 cysT_tRNA + 10 fmet_tRNA + 50 gln1_tRNA + 40 gln2_tRNA + 190 glu1_tRNA + 40 gly1_tRNA + 10 glyU_tRNA + 3420 H+ + 30 hisR_tRNA + 60 ile1_tRNA + 40 leu1_tRNA + 10 leu2_tRNA + 60 leuU_tRNA + 40 leuZ_tRNA + 70 lys1_tRNA + 30 met1_tRNA + 8600 mg2 + 60 phe1_tRNA + 3420 Phosphate + 60 pro1_tRNA + 30 pro2_tRNA + 10 proL_tRNA + 20 proM_tRNA + rib_70_elo2_b1088_10_cplx + 30 ser1_tRNA + 10 ser2_tRNA + 10 ser3_tRNA + 10 serT_tRNA + 40 serV_tRNA + 10 thr1_tRNA + 20 thr2_tRNA + 40 thr3_tRNA + 10 thrU_tRNA + 50 tyr1_tRNA + 120 val1_tRNA + 40 val2_tRNA + 50 val3_tRNA

2746. tl_elo_b1088_1_rib1
   172 EF-G.GTP + 10 EF-Tu.GTP.ala1-tRNA + 4 EF-Tu.GTP.ala2-tRNA + 7 EF-Tu.GTP.arg1-tRNA + 4 EF-Tu.GTP.asn1-tRNA + 12 EF-Tu.GTP.asp1-tRNA + 5 EF-Tu.GTP.cysT-tRNA + 5 EF-Tu.GTP.gln1-tRNA + 4 EF-Tu.GTP.gln2-tRNA + 19 EF-Tu.GTP.glu1-tRNA + 4 EF-Tu.GTP.gly1-tRNA + EF-Tu.GTP.glyU-tRNA + 3 EF-Tu.GTP.hisR-tRNA + 6 EF-Tu.GTP.ile1-tRNA + 4 EF-Tu.GTP.leu1-tRNA + EF-Tu.GTP.leu2-tRNA + 6 EF-Tu.GTP.leuU-tRNA + 4 EF-Tu.GTP.leuZ-tRNA + 8 EF-Tu.GTP.lys1-tRNA + 3 EF-Tu.GTP.met1-tRNA + 6 EF-Tu.GTP.phe1-tRNA + 6 EF-Tu.GTP.pro1-tRNA + 3 EF-Tu.GTP.pro2-tRNA + EF-Tu.GTP.proL-tRNA + 2 EF-Tu.GTP.proM-tRNA + 3 EF-Tu.GTP.ser1-tRNA + EF-Tu.GTP.ser2-tRNA + EF-Tu.GTP.ser3-tRNA + EF-Tu.GTP.serT-tRNA + 4 EF-Tu.GTP.serV-tRNA + EF-Tu.GTP.thr1-tRNA + 2 EF-Tu.GTP.thr2-tRNA + 4 EF-Tu.GTP.thr3-tRNA + EF-Tu.GTP.thrU-tRNA + 5 EF-Tu.GTP.tyr1-tRNA + 12 EF-Tu.GTP.val1-tRNA + 4 EF-Tu.GTP.val2-tRNA + 5 EF-Tu.GTP.val3-tRNA + 860 mg2 + rib_ini_b1088_1 -> rib_70_elo1_b1088_1_cplx

2747. tl_elo_b1088_1_rib2
   171 H2O + rib_70_elo1_b1088_1_cplx -> 171 EF-G.GDP + 171 EF-Tu.GDP + 10 ala1_tRNA + 4 ala2_tRNA + 7 arg1_tRNA + 4 asn1_tRNA + 12 asp1_tRNA + 5 cysT_tRNA + fmet_tRNA + 5 gln1_tRNA + 4 gln2_tRNA + 19 glu1_tRNA + 4 gly1_tRNA + glyU_tRNA + 342 H+ + 3 hisR_tRNA + 6 ile1_tRNA + 4 leu1_tRNA + leu2_tRNA + 6 leuU_tRNA + 4 leuZ_tRNA + 7 lys1_tRNA + 3 met1_tRNA + 860 mg2 + 6 phe1_tRNA + 342 Phosphate + 6 pro1_tRNA + 3 pro2_tRNA + proL_tRNA + 2 proM_tRNA + rib_70_elo2_b1088_1_cplx + 3 ser1_tRNA + ser2_tRNA + ser3_tRNA + serT_tRNA + 4 serV_tRNA + thr1_tRNA + 2 thr2_tRNA + 4 thr3_tRNA + thrU_tRNA + 5 tyr1_tRNA + 12 val1_tRNA + 4 val2_tRNA + 5 val3_tRNA

2748. tl_elo_b1088_5_rib1
   860 EF-G.GTP + 50 EF-Tu.GTP.ala1-tRNA + 20 EF-Tu.GTP.ala2-tRNA + 35 EF-Tu.GTP.arg1-tRNA + 20 EF-Tu.GTP.asn1-tRNA + 60 EF-Tu.GTP.asp1-tRNA + 25 EF-Tu.GTP.cysT-tRNA + 25 EF-Tu.GTP.gln1-tRNA + 20 EF-Tu.GTP.gln2-tRNA + 95 EF-Tu.GTP.glu1-tRNA + 20 EF-Tu.GTP.gly1-tRNA + 5 EF-Tu.GTP.glyU-tRNA + 15 EF-Tu.GTP.hisR-tRNA + 30 EF-Tu.GTP.ile1-tRNA + 20 EF-Tu.GTP.leu1-tRNA + 5 EF-Tu.GTP.leu2-tRNA + 30 EF-Tu.GTP.leuU-tRNA + 20 EF-Tu.GTP.leuZ-tRNA + 40 EF-Tu.GTP.lys1-tRNA + 15 EF-Tu.GTP.met1-tRNA + 30 EF-Tu.GTP.phe1-tRNA + 30 EF-Tu.GTP.pro1-tRNA + 15 EF-Tu.GTP.pro2-tRNA + 5 EF-Tu.GTP.proL-tRNA + 10 EF-Tu.GTP.proM-tRNA + 15 EF-Tu.GTP.ser1-tRNA + 5 EF-Tu.GTP.ser2-tRNA + 5 EF-Tu.GTP.ser3-tRNA + 5 EF-Tu.GTP.serT-tRNA + 20 EF-Tu.GTP.serV-tRNA + 5 EF-Tu.GTP.thr1-tRNA + 10 EF-Tu.GTP.thr2-tRNA + 20 EF-Tu.GTP.thr3-tRNA + 5 EF-Tu.GTP.thrU-tRNA + 25 EF-Tu.GTP.tyr1-tRNA + 60 EF-Tu.GTP.val1-tRNA + 20 EF-Tu.GTP.val2-tRNA + 25 EF-Tu.GTP.val3-tRNA + 4300 mg2 + rib_ini_b1088_5 -> rib_70_elo1_b1088_5_cplx

2749. tl_elo_b1088_5_rib2
   855 H2O + rib_70_elo1_b1088_5_cplx -> 855 EF-G.GDP + 855 EF-Tu.GDP + 50 ala1_tRNA + 20 ala2_tRNA + 35 arg1_tRNA + 20 asn1_tRNA + 60 asp1_tRNA + 25 cysT_tRNA + 5 fmet_tRNA + 25 gln1_tRNA + 20 gln2_tRNA + 95 glu1_tRNA + 20 gly1_tRNA + 5 glyU_tRNA + 1710 H+ + 15 hisR_tRNA + 30 ile1_tRNA + 20 leu1_tRNA + 5 leu2_tRNA + 30 leuU_tRNA + 20 leuZ_tRNA + 35 lys1_tRNA + 15 met1_tRNA + 4300 mg2 + 30 phe1_tRNA + 1710 Phosphate + 30 pro1_tRNA + 15 pro2_tRNA + 5 proL_tRNA + 10 proM_tRNA + rib_70_elo2_b1088_5_cplx + 15 ser1_tRNA + 5 ser2_tRNA + 5 ser3_tRNA + 5 serT_tRNA + 20 serV_tRNA + 5 thr1_tRNA + 10 thr2_tRNA + 20 thr3_tRNA + 5 thrU_tRNA + 25 tyr1_tRNA + 60 val1_tRNA + 20 val2_tRNA + 25 val3_tRNA

2750. tl_elo_b1089_1_rib1
   56 EF-G.GTP + 3 EF-Tu.GTP.ala1-tRNA + 2 EF-Tu.GTP.ala2-tRNA + 7 EF-Tu.GTP.arg1-tRNA + EF-Tu.GTP.asn1-tRNA + 3 EF-Tu.GTP.asp1-tRNA + EF-Tu.GTP.gln1-tRNA + EF-Tu.GTP.gln2-tRNA + EF-Tu.GTP.glu1-tRNA + 4 EF-Tu.GTP.gly1-tRNA + 4 EF-Tu.GTP.hisR-tRNA + 2 EF-Tu.GTP.ile1-tRNA + 3 EF-Tu.GTP.leu1-tRNA + 6 EF-Tu.GTP.lys1-tRNA + EF-Tu.GTP.met1-tRNA + EF-Tu.GTP.proM-tRNA + 2 EF-Tu.GTP.ser1-tRNA + 2 EF-Tu.GTP.ser2-tRNA + EF-Tu.GTP.serV-tRNA + 3 EF-Tu.GTP.thr1-tRNA + 2 EF-Tu.GTP.thr2-tRNA + 2 EF-Tu.GTP.tyr1-tRNA + 2 EF-Tu.GTP.val1-tRNA + 2 EF-Tu.GTP.val2-tRNA + 280 mg2 + rib_ini_b1089_1 -> rib_70_elo1_b1089_1_cplx

2751. tl_elo_b1089_1_rib2
   55 H2O + rib_70_elo1_b1089_1_cplx -> 55 EF-G.GDP + 55 EF-Tu.GDP + 3 ala1_tRNA + 2 ala2_tRNA + 7 arg1_tRNA + asn1_tRNA + 3 asp1_tRNA + fmet_tRNA + gln1_tRNA + gln2_tRNA + glu1_tRNA + 4 gly1_tRNA + 110 H+ + 4 hisR_tRNA + 2 ile1_tRNA + 3 leu1_tRNA + 5 lys1_tRNA + met1_tRNA + 280 mg2 + 110 Phosphate + proM_tRNA + rib_70_elo2_b1089_1_cplx + 2 ser1_tRNA + 2 ser2_tRNA + serV_tRNA + 3 thr1_tRNA + 2 thr2_tRNA + 2 tyr1_tRNA + 2 val1_tRNA + 2 val2_tRNA